Generated from BioCyc Pathway/Genome Database (bioasp/shogen): superpathway of (Kdo)2-lipid A biosynthesis
Organism: an organism or community that the file does not name
14 reactions.
The model file names no subsystems; reactions are grouped by the subsystem or pathway that their identifiers have in BiGG, VMH, KEGG or MetaCyc, so a group may be only a fragment of its pathway.

1. D-Arabinose-5-phosphate ketol-isomerase
   D-arabinose 5-phosphate: C5H9O8P <-> D-ribulose 5-phosphate: C5H9O8P  (CCO-CYTOSOL)

2. (R)-3-Hydroxytetradecanoly-[acyl-carrier-protein]:UDP-N-acetyl-
   an (3R)-3-hydroxymyristoyl-[acp]: + UDP-N-acetyl-alpha-D-glucosamine: C17H25N3O17P2 <-> UDP-3-O-[(3R)-3-hydroxymyristoyl]-N-acetyl-alpha-D-glucosamine: C31H51N3O19P2 + a holo-[acyl-carrier protein]:  (CCO-CYTOSOL)

3. MYRPALMTRAN-RXN
   a myristoyl-[acp]: + KDO2-(palmitoleoyl)-lipid IVA: C100H176N2O38P2 <-> KDO2-lipid A, cold adapted: C114H202N2O39P2 + a holo-[acyl-carrier protein]:  (CCO-CYTOSOL)

4. palmitoleoyl ACP-dependent acyltransferase
   a palmitoleoyl-[acp]: + alpha-Kdo-(2->4)-alpha-Kdo-(2->6)-lipid IVA: C84H148N2O37P2 <-> KDO2-(palmitoleoyl)-lipid IVA: C100H176N2O38P2 + a holo-[acyl-carrier protein]:  (CCO-CYTOSOL)

5. UDP-3-O-(3-hydroxymyristoyl)glucosamine acyltransferase
   an (3R)-3-hydroxymyristoyl-[acp]: + UDP-3-O-(3-hydroxymyristoyl)-alpha-D-glucosamine: C29H50N3O18P2 <-> UDP-2,3-bis[O-(3R)-3-hydroxymyristoyl]-alpha-D-glucosamine: C43H75N3O20P2 + a holo-[acyl-carrier protein]: + H+: H  (CCO-CYTOSOL)

6. UDP-2,3-bis(3-hydroxytetradecanoyl)-beta-D-glucosamine:2,3-bis-(3-
   2,3-bis[(3R)-3-hydroxymyristoyl]-alpha-D-glucosaminyl 1-phosphate: C34H64NO12P + UDP-2,3-bis[O-(3R)-3-hydroxymyristoyl]-alpha-D-glucosamine: C43H75N3O20P2 -> H+: H + lipid A disaccharide: C68H127N2O20P + UDP: C9H11N2O12P2  (CCO-CYTOSOL)

7. ATP:2,3,2',3'-tetrakis(3-hydroxytetradecanoyl)-D-glucosaminyl-beta-
   lipid A disaccharide: C68H127N2O20P + ATP: C10H12N5O13P3 <-> H+: H + lipid IVA: C68H126N2O23P2 + ADP: C10H12N5O10P2  (CCO-CYTOSOL)

8. 3-deoxy-D-manno-octulosonic acid transferase
   CMP-3-deoxy-D-manno-octulosonate: C17H24N3O15P + lipid IVA: C68H126N2O23P2 <-> H+: H + alpha-Kdo-(2->6)-lipid IVA: C76H137N2O30P2 + CMP: C9H12N3O8P  (CCO-CYTOSOL)

9. 3-deoxy-D-manno-octulosonic acid transferase
   alpha-Kdo-(2->6)-lipid IVA: C76H137N2O30P2 + CMP-3-deoxy-D-manno-octulosonate: C17H24N3O15P <-> H+: H + alpha-Kdo-(2->4)-alpha-Kdo-(2->6)-lipid IVA: C84H148N2O37P2 + CMP: C9H12N3O8P  (CCO-CYTOSOL)

10. UDP-2,3-bis(3-hydroxytetradecanoyl)glucosamine diphosphatase
   H2O: H2O + UDP-2,3-bis[O-(3R)-3-hydroxymyristoyl]-alpha-D-glucosamine: C43H75N3O20P2 -> 2 H+: H + 2,3-bis[(3R)-3-hydroxymyristoyl]-alpha-D-glucosaminyl 1-phosphate: C34H64NO12P + UMP: C9H11N2O9P  (CCO-CYTOSOL)

11. UDP-3-O-acetylglucosamine deacetylase
   UDP-3-O-[(3R)-3-hydroxymyristoyl]-N-acetyl-alpha-D-glucosamine: C31H51N3O19P2 + H2O: H2O -> UDP-3-O-(3-hydroxymyristoyl)-alpha-D-glucosamine: C29H50N3O18P2 + acetate: C2H3O2  (CCO-CYTOSOL)

12. 2-Dehydro-3-deoxy-D-octonate-8-phosphate
   D-arabinose 5-phosphate: C5H9O8P + H2O: H2O + phosphoenolpyruvate: C3H2O6P -> 3-deoxy-D-manno-octulosonate 8-phosphate: C8H12O11P + phosphate: HO4P  (CCO-CYTOSOL)

13. 3-Deoxy-D-manno-octulosonate-8-phosphate 8-phosphohydrolase
   3-deoxy-D-manno-octulosonate 8-phosphate: C8H12O11P + H2O: H2O -> 3-deoxy-D-manno-octulosonate: C8H13O8 + phosphate: HO4P  (CCO-CYTOSOL)

14. CTP:3-deoxy-D-manno-octulosonate cytidylyltransferase
   3-deoxy-D-manno-octulosonate: C8H13O8 + CTP: C9H12N3O14P3 -> CMP-3-deoxy-D-manno-octulosonate: C17H24N3O15P + diphosphate: HO7P2  (CCO-CYTOSOL)